One subsystem of AGORA2 Staphylococcus aureus subsp aureus CIG1057, a genome-scale metabolic model of Staphylococcus aureus subsp aureus CIG1057, version 2.01: 21 reactions and 21 genes.

- Citrate <=> cis-Aconitate + Water in the cytosol. aconitase (half-reaction A, Citrate hydro-lyase) (EC 4.2.1.3), encoded by SACIG1057_RS14955 and unknown gene. MetaNetX MNXR443.
- cis-Aconitate + Water <=> Isocitrate in the cytosol. aconitase (half-reaction B, Isocitrate hydro-lyase) (EC 4.2.1.3), encoded by SACIG1057_RS14955 and unknown gene. MetaNetX MNXR30609.
- Isocitrate + Nicotinamide adenine dinucleotide => 2-Oxoglutarate + Carbon dioxide + Nicotinamide adenine dinucleotide - reduced in the cytosol. isocitrate dehydrogenase NAD irreversible, no gene assigned.
- Carbon dioxide + Reduced ferredoxin + Succinyl-CoA <=> 2-Oxoglutarate + Coenzyme A + Oxidized ferredoxin + proton in the cytosol. 2-oxoglutarate synthase (rev) (EC 1.2.7.3), encoded by SACIG1057_RS14660 or SACIG1057_RS14665. MetaNetX MNXR84838.
- 2-Oxoglutarate + proton + Thiamine diphosphate => 3-Carboxy-1-hydroxypropyl-ThPP + Carbon dioxide in the cytosol. 2-oxoglutarate dehydrogenase (EC 1.2.4.2), encoded by 931432.3.2149_12.peg or 931432.3.2150_11.peg. MetaNetX MNXR70375.
- 3-Carboxy-1-hydroxypropyl-ThPP + lipoamide <=> S-Succinyldihydrolipoamide + Thiamine diphosphate in the cytosol. 3-Carboxy-1-hydroxypropyl-ThPP:lipoamide (EC 1.2.4.2), encoded by 931432.3.2149_12.peg or 931432.3.2150_11.peg. MetaNetX MNXR79613.
- Isocitrate + Nicotinamide adenine dinucleotide phosphate => 2-Oxoglutarate + Carbon dioxide + Nicotinamide adenine dinucleotide phosphate - reduced in the cytosol. Isocitrate Dehydrogenase (NADP) (EC 1.1.1.42), encoded by 931432.3.2498_7.peg.
- Citrate + Coenzyme A + proton <=> Acetyl-CoA + Water + Oxaloacetate in the cytosol. Oxaloacetate synthase, reversible (EC 2.3.3.1, 2.3.3.3, 4.1.3.7), encoded by 931432.3.2499.peg. MetaNetX MNXR1298.
- L-malate + Nicotinamide adenine dinucleotide <=> proton + Nicotinamide adenine dinucleotide - reduced + Oxaloacetate in the cytosol. Malate Dehydrogenase (EC 1.1.1.299, 1.1.1.37), encoded by 931432.3.769_38.peg. Rhea 21435; KEGG R00342; MetaNetX MNXR101439.
- ATP + Oxaloacetate => ADP + Carbon dioxide + Phosphoenolpyruvate in the cytosol. phosphoenolpyruvate carboxykinase (EC 4.1.1.49), encoded by 931432.3.1923_20.peg.
- Flavin adenine dinucleotide reduced + Ubiquinone-8 <=> Flavin adenine dinucleotide oxidized + Ubiquinol-8 in the cytosol. succinate dehyrdogenase (EC 1.3.99.1), encoded by (SACIG1057_RS13410 and SACIG1057_RS13405) or SACIG1057_RS13400. MetaNetX MNXR84240.
- Fumarate + Ubiquinol-8 => Ubiquinone-8 + Succinate in the cytosol. fumarate reductase (EC 1.3.99.1), no gene assigned.
- Flavin adenine dinucleotide oxidized + Succinate <=> Flavin adenine dinucleotide reduced + Fumarate in the cytosol. succinate dehydrogenase (EC 1.3.5.2), encoded by SACIG1057_RS13400 and SACIG1057_RS13410 and SACIG1057_RS13405. MetaNetX MNXR82874.
- Fumarate + Water <=> L-malate in the cytosol. Fumarase (EC 4.2.1.2), encoded by 931432.3.1861_36.peg. Rhea 12463; KEGG R01082; MetaNetX MNXR99705.
- Flavin adenine dinucleotide oxidized + L-malate => Flavin adenine dinucleotide reduced + Oxaloacetate in the cytosol. (S)-Malate:FAD oxidoreductase, irreversible, encoded by SACIG1057_RS06615 or SACIG1057_RS05450.
- L-malate + Ubiquinone-8 => Oxaloacetate + Ubiquinol-8 in the cytosol. Malate dehydrogenase (ubiquinone 8 as acceptor) (EC 1.1.5.4), encoded by 931432.3.201_40.peg. MetaNetX MNXR69427.
- L-malate + Menaquinone 8 => Menaquinol 8 + Oxaloacetate in the cytosol. Malate dehydrogenase (menaquinone 8 as acceptor) (EC 1.1.5.4), encoded by 931432.3.201_40.peg. MetaNetX MNXR26688.
- Ubiquinone-8 + Succinate => Fumarate + Ubiquinol-8 in the cytosol. succinate dehydrogenase (irreversible) (EC 1.3.5.2), encoded by 931432.3.1800_32.peg or 931432.3.1801_27.peg or 931432.3.1802_28.peg. MetaNetX MNXR69008.
- Menaquinone 8 + Succinate => Fumarate + Menaquinol 8 in the cytosol. succinate dehydrogenase (irreversible) (menaquinone8), encoded by 931432.3.1800_32.peg or 931432.3.1801_27.peg or 931432.3.1802_28.peg.
- ATP + Coenzyme A + Succinate <=> ADP + hydrogenphosphate + Succinyl-CoA in the cytosol. succinyl-CoA synthetase (ADP-forming) (EC 6.2.1.5), encoded by 931432.3.1979_21.peg or 931432.3.1980_20.peg. MetaNetX MNXR4958.
- dihydrolipoamide + Succinyl-CoA => S-Succinyldihydrolipoamide + Coenzyme A in the cytosol. succinyl-CoA:enzyme N6-(dihydrolipoyl)lysine S-succinyltransferase, irreversible, encoded by 931432.3.2149_12.peg or 931432.3.2150_11.peg.

Subsystem: Citric acid cycle